One subsystem of SRR9220462.asm1 (Gibbons-Lab/2021_microbiome_course_data), a genome-scale metabolic model of an organism or community that the file does not name: 19 reactions and 18 genes.
The model file names no subsystems; reactions are grouped by the subsystem or pathway that their identifiers have in BiGG, VMH, KEGG or MetaCyc, so a group may be only a fragment of its pathway.

1. Acetolactate synthase, EC 2.2.1.6
   H+ + 2 Pyruvate => (S)-2-Acetolactate + CO2  (cytosol)
   Genes: k141_100_42 or k141_172_17 or k141_193_12 or k141_299_70 or (k141_172_17 and k141_299_70) or (k141_193_12 and k141_299_70)
   Rhea 25249, 25250; KEGG R00226; MetaNetX MNXR95271

2. Ketol-acid reductoisomerase (2,3-dihydroxy-3-methylbutanoate), EC 1.1.1.383, 1.1.1.86
   (R)-2,3-Dihydroxy-3-methylbutanoate + NADP+ <=> (S)-2-Acetolactate + H+ + NADPH  (cytosol)
   Genes: k141_299_69
   Rhea 22068, 22069; KEGG R04439; MetaNetX MNXR97523

3. Dihydroxy-acid dehydratase (2,3-dihydroxy-3-methylbutanoate), EC 4.2.1.9
   (R)-2,3-Dihydroxy-3-methylbutanoate => 3-Methyl-2-oxobutanoate + H2O  (cytosol)
   Genes: k141_193_11
   Rhea 24809, 24810; KEGG R04441; MetaNetX MNXR97358

4. 2-isopropylmalate synthase, EC 2.3.3.13
   3-Methyl-2-oxobutanoate + Acetyl-CoA + H2O => 3-Carboxy-3-hydroxy-4-methylpentanoate + CoA + H+  (cytosol)
   Genes: k141_133_7
   Rhea 21524, 21525; KEGG R01213; MetaNetX MNXR100879

5. 2-isopropylmalate hydratase, EC 4.2.1.33
   2-Isopropylmaleate + H2O <=> 3-Carboxy-3-hydroxy-4-methylpentanoate  (cytosol)
   Genes: k141_331_17 or k141_331_19 or k141_331_20 or (k141_331_17 and k141_331_18) or (k141_331_17 and k141_331_20) or (k141_331_18 and k141_331_19) or (k141_331_19 and k141_331_20)
   Rhea 16293, 16294; KEGG R03968; MetaNetX MNXR100826

6. Valine transaminase, EC 2.6.1.42, 2.6.1.6
   2-Oxoglutarate + L-Valine <=> 3-Methyl-2-oxobutanoate + L-Glutamate  (cytosol)
   Genes: k141_151_16
   Rhea 24813, 24814; KEGG R01214; MetaNetX MNXR96230

7. Isoleucine transaminase, EC 2.6.1.42
   2-Oxoglutarate + L-Isoleucine <=> (S)-3-Methyl-2-oxopentanoate + L-Glutamate  (cytosol)
   Genes: k141_151_16
   Rhea 24801, 24802; KEGG R02199; MetaNetX MNXR96228

8. Leucine transaminase, EC 2.6.1.42, 2.6.1.6, 2.6.1.67
   2-Oxoglutarate + L-Leucine <=> 4-Methyl-2-oxopentanoate + L-Glutamate  (cytosol)
   Genes: k141_151_16
   Rhea 18321, 18322; KEGG R01090; MetaNetX MNXR96229

9. IBHH
   2 methylbutyraldehyde + NADH <=> H+ + Isobutanol + NAD+  (cytosol)
   Genes: k141_11_44 or k141_258_29

10. 3-isopropylmalate dehydrogenase, EC 1.1.1.85
   3-Carboxy-2-hydroxy-4-methylpentanoate + NAD+ => 3-Carboxy-4-methyl-2-oxopentanoate + H+ + NADH  (cytosol)
   Genes: k141_193_10
   Rhea 10892, 10893; KEGG R04426; MetaNetX MNXR100878

11. 2-Oxo-4-methyl-3-carboxypentanoate decarboxylation, EC 1.1.1.85
   3-Carboxy-4-methyl-2-oxopentanoate + H+ => 4-Methyl-2-oxopentanoate + CO2  (cytosol)
   Genes: k141_193_10 (can also be spontaneous)
   Rhea 25078, 25079; KEGG R01652; MetaNetX MNXR102180

12. 3-isopropylmalate dehydratase, EC 4.2.1.33
   3-Carboxy-2-hydroxy-4-methylpentanoate <=> 2-Isopropylmaleate + H2O  (cytosol)
   Genes: k141_331_17 or k141_331_19 or k141_331_20 or (k141_331_17 and k141_331_18) or (k141_331_17 and k141_331_20) or (k141_331_18 and k141_331_19) or (k141_331_19 and k141_331_20)
   Rhea 10676, 10677; KEGG R04001; MetaNetX MNXR100827

13. Isovaleryl CoA synthetase
   3-Methylbutanoic acid + ATP + CoA => AMP + Isovaleryl-CoA + Diphosphate  (cytosol)

14. Methylmalonate semialdehyde dehydrogenase, EC 1.2.1.27
   2-Methyl-3-oxopropanoate + CoA + NAD+ => CO2 + NADH + Propanoyl-CoA  (cytosol)
   Genes: k141_101_12
   KEGG R00922; MetaNetX MNXR101662

15. L-threonine deaminase, EC 4.3.1.19
   L-Threonine => 2-Oxobutanoate + Ammonium  (cytosol)
   Genes: k141_124_16 or k141_154_24 or k141_172_17 or k141_299_70
   Rhea 22108, 22109; KEGG R00996; MetaNetX MNXR104714

16. 2-aceto-2-hydroxybutanoate synthase, EC 2.2.1.6
   2-Oxobutanoate + H+ + Pyruvate => (S)-2-Aceto-2-hydroxybutanoate + CO2  (cytosol)
   Genes: k141_100_42 or k141_193_12 or k141_299_70 or (k141_172_17 and k141_299_70) or (k141_193_12 and k141_299_70)
   Rhea 27654, 27655; KEGG R08648; MetaNetX MNXR95260

17. Ketol-acid reductoisomerase (2-Acetolactate), EC 1.1.1.86
   (S)-2-Aceto-2-hydroxybutanoate + H+ + NADPH <=> (R)-2,3-Dihydroxy-3-methylpentanoate + NADP+  (cytosol)
   Genes: k141_299_69
   Rhea 13493, 13494; MetaNetX MNXR100902

18. Dihydroxy-acid dehydratase (2,3-dihydroxy-3-methylpentanoate), EC 4.2.1.9
   (R)-2,3-Dihydroxy-3-methylpentanoate => (S)-3-Methyl-2-oxopentanoate + H2O  (cytosol)
   Genes: k141_193_11
   Rhea 27694, 27695; KEGG R05070; MetaNetX MNXR97359

19. Isoleucine biosynthesi step i
   2-Oxobutanoate + Hydroxy ethyl Thiamin diphosphate => (S)-2-Aceto-2-hydroxybutanoate + Thiamine diphosphate  (cytosol)
   Genes: k141_193_12 or (k141_172_17 and k141_299_70)
   MetaNetX MNXR105294

Subsystem: Valine, leucine, and isoleucine metabolism